# De Novo Triacylglycerol Biosynthesis TG(i-24:0/i-20:0/a-17:0) (PW168005)

Organism: Bos taurus
Category: Metabolic
Propagated by homology from PW044124

## Description
A triglyceride (TG, triacylglycerol, TAG, or triacylglyceride) is an ester derived from glycerol and three fatty acids. Triglycerides are the main constituents of body fat in humans and other animals, as well as vegetable fat. They are also present in the blood to enable the bidirectional transference of adipose fat and blood glucose from the liver, and are a major component of human skin oils. (Wikipedia) De novo biosynthesis of triglycerides is also known as the phosphatidic acid pathway, and it is mainly associated with the liver and adipose tissue. All membrane-localized enzymes are coloured dark green in the image. First, dihydroxyacetone phosphate (or glycerone phosphate) from glycolysis is used by the cytosolic enzyme glycerol-3-phosphate dehydrogenase [NAD(+)] to synthesize sn-glycerol 3-phosphate. Second, the mitochondrial outer membrane enzyme glycerol-3-phosphate acyltransferase esterifies an acyl-group to the sn-1 position of sn-glycerol 3-phosphate to form 1-acyl-sn-glycerol 3-phosphate (lysophosphatidic acid or LPA). The next three steps are localized to the endoplasmic reticulum membrane. The enzyme 1-acyl-sn-glycerol-3-phosphate acyltransferase converts LPA into phosphatidic acid (1,2-diacyl-sn-glycerol 3-phosphate) by esterifying an acyl-group to the sn-2 position of the glycerol backbone. Next, magnesium-dependent phosphatidate phosphatase catalyzes the conversion of phosphatidic acid into diacylglycerol. Last, the enzyme diacylglycerol O-acyltransferase synthesizes triacylglycerol from diacylglycerol and a fatty acyl-CoA.

## Reactions among these elements
1. Dihydroxyacetone phosphate + NADH => Glycerol 3-phosphate + NAD; enzyme: Glycerol-3-phosphate dehydrogenase [NAD(+)], cytoplasmic (GPD1)
2. Isotetracosanoyl-CoA + Glycerol 3-phosphate => Coenzyme A + LysoPA(i-24:0/0:0); enzyme: Glycerol-3-phosphate acyltransferase (GNPAT)
3. LysoPA(i-24:0/0:0) + Isoeicosanoyl-CoA => Coenzyme A + PA(i-24:0/i-20:0); enzyme: 1-Acyl-sn-glycerol-3-phosphate acyltransferase
4. PA(i-24:0/i-20:0) + Water => DG(i-24:0/i-20:0/0:0) + Phosphate; enzyme: Phosphatidate phosphatase
5. DG(i-24:0/i-20:0/0:0) + Anteisoheptadecanoyl-CoA => TG(i-24:0/i-20:0/a-17:0) + Coenzyme A; enzyme: Diacylglycerol O-acyltransferase

## Proteins
Glycerol-3-phosphate dehydrogenase [NAD(+)], cytoplasmic (GPD1, Q5EA88)

## Metabolites
Anteisoheptadecanoyl-CoA; Coenzyme A; DG(i-24:0/i-20:0/0:0); Dihydroxyacetone phosphate; Glycerol 3-phosphate; Hydrogen Ion; Isoeicosanoyl-CoA; Isotetracosanoyl-CoA; LysoPA(i-24:0/0:0); NAD; NADH; PA(i-24:0/i-20:0); Phosphate; TG(i-24:0/i-20:0/a-17:0); Water